One subsystem of Gut microbiome atlas model msp_0011, a genome-scale metabolic model of Bacteroides thetaiotaomicron (metagenomic species pangenome msp_0011): 16 reactions.
The model file names no subsystems; reactions are grouped by the subsystem or pathway that their identifiers have in BiGG, VMH, KEGG or MetaCyc, so a group may be only a fragment of its pathway.

1. (R)-Mevalonate:NAD+ oxidoreductase (CoA-acetylating), EC 1.1.1.88
   2 NAD + CoA + Mevalonic acid <-> 2 NADH + 2 H+ + HMG-CoA  (cytosol)

2. ATP:(R)-5-phosphomevalonate phosphotransferase, EC 2.7.4.2
   ATP + 5-phosphomevalonate <-> ADP + 5-diphosphomevalonate  (cytosol)

3. ATP:(R)-5-diphosphomevalonate carboxy-lyase (dehydrating), EC 4.1.1.33
   ATP + 5-diphosphomevalonate -> ADP + Phosphate + CO2 + Isopentenyldiphosphate  (cytosol)

4. Isopentenyl-diphosphate delta3-delta2-isomerase, EC 5.3.3.2
   Isopentenyldiphosphate <-> DMAPP  (cytosol)

5. Dimethylallyl-diphosphate:isopentenyl-diphosphate, EC 2.5.1.1, 2.5.1.10, 2.5.1.29
   Isopentenyldiphosphate + DMAPP -> PPi + Geranyldiphosphate  (cytosol)

6. Geranyl-diphosphate:isopentenyl-diphosphate geranyltrans-transferase, EC 2.5.1.1, 2.5.1.10, 2.5.1.29
   Isopentenyldiphosphate + Geranyldiphosphate -> PPi + Farnesyldiphosphate  (cytosol)

7. trans,trans-Farnesyl-diphosphate:isopentenyl-diphosphate, EC 2.5.1.29
   Isopentenyldiphosphate + Farnesyldiphosphate -> PPi + Geranylgeranyl diphosphate  (cytosol)

8. Hexaprenyl-pyrophosphate-synthase, EC 2.5.1.83
   3 Isopentenyldiphosphate + Farnesyldiphosphate -> 3 PPi + all-trans-Hexaprenyl diphosphate  (cytosol)

9. di-trans,poly-cis-Decaprenyl-diphosphate:isopentenyl-diphosphate, EC 2.5.1.31
   7 Isopentenyldiphosphate + trans,trans,cis-Geranylgeranyl diphosphate -> 7 PPi + Bactoprenyl diphosphate  (cytosol)

10. CTP: 2-C-Methyl-D-erythritol 4-phosphate cytidylyltransferase, EC 2.7.7.60
   CTP + 2-C-methyl-D-erythritol4-phosphate <-> PPi + 4--cytidine5-diphospho-2-C-methyl-D-erythritol  (cytosol)

11. ATP: 4-(Cytidine 5'-diphospho)-2-C-methyl-D-erythritol, EC 2.7.1.148
   ATP + 4--cytidine5-diphospho-2-C-methyl-D-erythritol <-> ADP + 2-phospho-4--cytidine5-diphospho-2-C-methyl-D-erythritol  (cytosol)

12. 2-Phospho-4-(cytidine 5'-diphospho)-2-C-methyl-D-erythritol, EC 4.6.1.12
   CMP + 2-C-methyl-D-erythritol2-4-cyclodiphosphate -> 2-phospho-4--cytidine5-diphospho-2-C-methyl-D-erythritol  (cytosol)

13. 1-Deoxy-D-xylulose-5-phosphate isomeroreductase, EC 1.1.1.267
   NADP + 2-C-methyl-D-erythritol4-phosphate <-> NADPH + H+ + 1-deoxy-D-xylulose5-phosphate  (cytosol)

14. (E)-4-hydroxy-3-methylbut-2-en-1-yl-diphosphate:oxidized ferredoxinoxidoreductase (hydrating), EC 1.17.7.1
   2-C-methyl-D-erythritol2-4-cyclodiphosphate + 2 Reducedferredoxin <-> H2O + 1-Hydroxy-2-methyl-2-butenyl 4-diphosphate + 2 Oxidizedferredoxin  (cytosol)

15. isopentenyl-diphosphate:NAD(P)+ oxidoreductase, EC 1.17.1.2
   NADPH + H+ + 1-Hydroxy-2-methyl-2-butenyl 4-diphosphate -> H2O + NADP + Isopentenyldiphosphate  (cytosol)

16. 1-hydroxy-2-methyl-2-(E)-butenyl 4-diphosphate reductase (dmpp), EC 1.17.1.2
   NADH + H+ + 1-Hydroxy-2-methyl-2-butenyl 4-diphosphate -> H2O + NAD + DMAPP  (cytosol)

Subsystem: Terpenoid backbone biosynthesis